Pathway: Riboflavin metabolism - Staphylococcus aureus USA300-ISMMS1 (MRSA)
KEGG pathway saui00740
Organism: Staphylococcus aureus USA300-ISMMS1 (MRSA) (Prokaryotes > Bacteria > Bacilli > Staphylococcus)
Projected from a reference pathway through KEGG orthologs, so not all of it need apply to this organism.
Class: Metabolism > Metabolism of cofactors and vitamins

Riboflavin biosynthesis, plants and bacteria, GTP => riboflavin/FMN/FAD (module M00125, complete in this genome)
(1) GTP => 2,5-Diamino-6-(5-phospho-D-ribosylamino)pyrimidin-4(3H)-one. GTP + 4 H2O <=> Formate + 2,5-Diamino-6-(5-phospho-D-ribosylamino)pyrimidin-4(3H)-one + 2 Orthophosphate (R00425, EC 3.5.4.25). Catalysed by 3,4-dihydroxy 2-butanone 4-phosphate synthase / GTP cyclohydrolase II: AZ30_08945.
(2) 2,5-Diamino-6-(5-phospho-D-ribosylamino)pyrimidin-4(3H)-one => 5-Amino-6-(5'-phosphoribosylamino)uracil. 2,5-Diamino-6-(5-phospho-D-ribosylamino)pyrimidin-4(3H)-one + H2O <=> 5-Amino-6-(5'-phosphoribosylamino)uracil + Ammonia (R03459, EC 3.5.4.26). Catalysed by diaminohydroxyphosphoribosylaminopyrimidine deaminase / 5-amino-6-(5-phosphoribosylamino)uracil reductase: AZ30_08955.
(3) 5-Amino-6-(5'-phosphoribosylamino)uracil => 5-Amino-6-(5'-phospho-D-ribitylamino)uracil. 5-Amino-6-(5'-phospho-D-ribitylamino)uracil + NADP+ <=> 5-Amino-6-(5'-phosphoribosylamino)uracil + NADPH + H+ (R03458, EC 1.1.1.193). Catalysed by diaminohydroxyphosphoribosylaminopyrimidine deaminase / 5-amino-6-(5-phosphoribosylamino)uracil reductase: AZ30_08955.
(4) 5-Amino-6-(5'-phospho-D-ribitylamino)uracil => 5-Amino-6-(1-D-ribitylamino)uracil. 5-Amino-6-(5'-phospho-D-ribitylamino)uracil + H2O <=> 5-Amino-6-(1-D-ribitylamino)uracil + Orthophosphate (R07280, EC 3.1.3.104). Catalysed by 5-amino-6-(5-phospho-D-ribitylamino)uracil phosphatase: AZ30_04615.
(5) New starting compound: D-Ribulose 5-phosphate => L-3,4-Dihydroxybutan-2-one 4-phosphate. D-Ribulose 5-phosphate <=> L-3,4-Dihydroxybutan-2-one 4-phosphate + Formate (R07281, EC 4.1.99.12). Catalysed by 3,4-dihydroxy 2-butanone 4-phosphate synthase / GTP cyclohydrolase II: AZ30_08945.
(6) 5-Amino-6-(1-D-ribitylamino)uracil + L-3,4-Dihydroxybutan-2-one 4-phosphate => 6,7-Dimethyl-8-(D-ribityl)lumazine. 5-Amino-6-(1-D-ribitylamino)uracil + L-3,4-Dihydroxybutan-2-one 4-phosphate <=> 6,7-Dimethyl-8-(D-ribityl)lumazine + 2 H2O + Orthophosphate (R04457, EC 2.5.1.78). Catalysed by 6,7-dimethyl-8-ribityllumazine synthase: ribH (AZ30_08940).
(7) 6,7-Dimethyl-8-(D-ribityl)lumazine => Riboflavin. 2 6,7-Dimethyl-8-(D-ribityl)lumazine <=> Riboflavin + 5-Amino-6-(1-D-ribitylamino)uracil (R00066, EC 2.5.1.9). Catalysed by riboflavin synthase: AZ30_08950.
(8) Riboflavin => FMN. ATP + Riboflavin <=> ADP + FMN (R00549, EC 2.7.1.26). Catalysed by riboflavin kinase / FMN adenylyltransferase: AZ30_06125.
(9) FMN => FAD. ATP + FMN <=> Diphosphate + FAD (R00161, EC 2.7.7.2). Catalysed by riboflavin kinase / FMN adenylyltransferase: AZ30_06125.

Further reactions
* FMN => Reduced FMN. Reduced FMN + NADP+ <=> FMN + NADPH + H+ (R05706, EC 1.5.1.38). Catalysed by FMN reductase: AZ30_01740; FMN reductase (NADPH): AZ30_01960.
* Dimethylallyl diphosphate => Dimethylallyl phosphate. Dimethylallyl diphosphate + H2O <=> Dimethylallyl phosphate + Orthophosphate (R12896, EC 3.6.1.-). Catalysed by ADP-ribose diphosphatase: AZ30_07650.
* Prenol => Dimethylallyl phosphate. Prenol + ATP <=> Dimethylallyl phosphate + ADP (R12897, EC 2.7.1.-). Catalysed by hydroxyethylthiazole kinase: AZ30_11060.

Modules complete in this genome
* Riboflavin biosynthesis, plants and bacteria, GTP => riboflavin/FMN/FAD (M00125)
